AGORA2 Acinetobacter calcoaceticus ANC 3811: Fructose and mannose metabolism
Organism: Acinetobacter calcoaceticus ANC 3811
11 reactions and 17 genes.

reaction | equation | compartment | EC | gene rule | PMID
DF2PP: D-Fructose 2-phosphate phosphatase | beta-D-Fructose 2-phosphate + Water <=> D-Fructose + proton + hydrogenphosphate | cytosol | - | WP_016139091.1 | -
XYLI2: xylose isomerase | D-glucose <=> D-Fructose | cytosol | 5.3.1.5 | WP_016139653.1 or F935_RS14960 | -
ETLPT: ATP:erythritol 4-phosphotransferase | ATP + Erythritol <=> ADP + D-Erythritol 4-phosphate | cytosol | - | WP_016137270.1 or F935_RS01435 | -
FBA2: D-Fructose 1-Phosphate D-Glyceraldehyde-3-Phosphate-Lyase | D-Fructose 1-phosphate <=> Dihydroxyacetone phosphate + D-Glyceraldehyde | cytosol | 4.1.2.13 | F935_RS07270 | -
TRIOK: Triokinase | ATP + D-Glyceraldehyde => ADP + Glyceraldehyde 3-phosphate + proton | cytosol | 2.7.1.28 | F935_RS01595 | -
FBP26: Fructose-2, 6-Bisphosphate 2-Phosphatase | beta-D-fructofuranose 2,6-bisphosphate(4-) + Water => D-Fructose 6-phosphate + hydrogenphosphate | cytosol | 3.1.3.46 | F935_RS06245 or F935_RS00255 | -
ADP1P: ADP:D-fructose-6-phosphate 1-phosphotransferase | ADP + D-Fructose 6-phosphate <=> AMP + D-Fructose 1,6-bisphosphate + proton | cytosol | - | F935_RS05165 | -
MAN6PI: Mannose-6-Phosphate Isomerase | D-Mannose 6-phosphate <=> D-Fructose 6-phosphate | cytosol | 5.3.1.8 | F935_RS10750 | -
FK: Fucokinase | ATP + L-fucose => ADP + L-Fucose 1-phosphate + proton | cytosol | 2.7.1.52 | WP_016137908.1 or F935_RS05025 | -
PMANM: Phosphomannomutase | D-Mannose 1-phosphate <=> D-Mannose 6-phosphate | cytosol | 5.4.2.8 | F935_RS14950 or F935_RS11185 | -
SCALDOR: salicylaldehyde:NAD+ oxidoreductase | Water + Nicotinamide adenine dinucleotide + Salicylaldehyde <=> 2 proton + Nicotinamide adenine dinucleotide - reduced + Salicylic acid, o-Hydroxybenzoic acid | cytosol | - | WP_016139358.1 or F935_RS13170 | -

Genes: F935_RS05165, WP_016139091.1, WP_016137270.1, F935_RS01435, F935_RS07270, F935_RS06245, F935_RS00255, WP_016137908.1, F935_RS05025, F935_RS10750, F935_RS14950, F935_RS11185, WP_016139358.1, F935_RS13170, F935_RS01595, WP_016139653.1, F935_RS14960